A3R06 (sirno/niche_expansion_data): Nucleotides and nucleic acids
Organism: an organism or community that the file does not name
6 reactions and 6 genes.
The model file names no subsystems; reactions are grouped by the subsystem or pathway that their identifiers have in BiGG, VMH, KEGG or MetaCyc, so a group may be only a fragment of its pathway.

1. 3  nucleotidase  3  AMP (3NUCLE1), EC 3.1.3.6
   H2O + 3'-AMP -> Adenosine + Phosphate  (cytosol)
   Genes: SEED_fig_6666666_289160_peg_1942

2. 3  nucleotidase  3  UMP (3NUCLE2), EC 3.1.3.6
   H2O + 3'-UMP -> Phosphate + Uridine  (cytosol)
   Genes: SEED_fig_6666666_289160_peg_1942

3. 3  nucleotidase  3  cMP (3NUCLE3), EC 3.1.3.6
   H2O + 3'-cmp -> Cytidine + Phosphate  (cytosol)
   Genes: SEED_fig_6666666_289160_peg_1942

4. 3  nucleotidase  guanosine 3  phosphate (3NUCLE4), EC 3.1.3.6
   H2O + 3'-GMP -> Guanosine + Phosphate  (cytosol)
   Genes: SEED_fig_6666666_289160_peg_1942

5. Phosphoribosylformylglycinamidine synthase (PRFGS_1), EC 6.3.5.3
   ATP + N2-Formyl-N1-(5-phospho-D-ribosyl)glycinamide + L-Glutamine + H2O -> ADP + 2-(Formamido)-N1-(5-phospho-D-ribosyl)acetamidine + L-Glutamate + 2 H+ + Phosphate  (cytosol)
   Genes: SEED_fig_6666666_289160_peg_1513 and SEED_fig_6666666_289160_peg_1514 and SEED_fig_6666666_289160_peg_1854

6. Uricase (URIC), EC 1.7.3.3
   2 H2O + O2 + Urate -> Allantoin + CO2 + Hydrogen peroxide  (cytosol)
   Genes: SEED_fig_6666666_289160_peg_2092 or SEED_fig_6666666_289160_peg_2609